One subsystem of AGORA2 Staphylococcus aureus subsp aureus IS 99, a genome-scale metabolic model of Staphylococcus aureus subsp aureus IS 99, version 2.01: 10 reactions and 8 genes.

1. NAD Kinase, EC 2.7.1.23
   ATP + NAD+ -> ADP + H+ + NADP+  (cytosol)
   Genes: IS99_RS16265

2. NAD kinase (dTTP), EC 2.7.1.23
   dTTP + NAD+ -> dTDP + H+ + NADP+  (cytosol)
   Genes: IS99_RS16265

3. Purine-Nucleoside Phosphorylase, EC 2.4.2.-, 2.4.2.1
   phosphate + N-Ribosylnicotinamide <-> H+ + Nicotinamide + alpha-D-Ribose 1-phosphate  (cytosol)
   Genes: IS99_RS04240 or IS99_RS07500

4. nicotinamidase, EC 3.5.1.19
   H2O + Nicotinamide -> Nicotinate + Ammonium  (cytosol)
   Genes: IS99_RS11165

5. NAPRTase, EC 2.4.2.11
   H+ + Nicotinate + 5-Phospho-alpha-D-ribose 1-diphosphate -> Nicotinate D-ribonucleotide + Diphosphate  (cytosol)
   Genes: IS99_RS11135

6. Nicotinate-Nucleotide Adenylyltransferase, EC 2.7.7.1, 2.7.7.18
   ATP + H+ + Nicotinate D-ribonucleotide -> Deamino-NAD+ + Diphosphate  (cytosol)
   Genes: 904780.3.880_4.peg

7. NAD synthase (nh3), EC 6.3.1.5, 6.3.5.1
   ATP + Deamino-NAD+ + Ammonium -> AMP + H+ + NAD+ + Diphosphate  (cytosol)
   Genes: 904780.3.1328.peg

8. Nicotinate-nucleotide dimethylbenzimidazole phosphoribosyltransferase, EC 2.4.2.21
   5,6-Dimethylbenzimidazole + Nicotinate D-ribonucleotide -> N1-(5-Phospho-alpha-D-ribosyl)-5,6-dimethylbenzimidazole + H+ + Nicotinate  (cytosol)

9. nucleotide phosphatase, EC 2.4.2.1
   H+ + Nicotinate + alpha-D-Ribose 1-phosphate <-> Nicotinate D-ribonucleoside + phosphate  (cytosol)
   Genes: IS99_RS07500 or IS99_RS04240

10. Nicotinate D-Ribonucleotide Phosphohydrolase, EC 3.1.3.-, 3.1.3.5
   H2O + Nicotinate D-ribonucleotide -> Nicotinate D-ribonucleoside + phosphate  (cytosol)
   Genes: IS99_RS10670

Subsystem: NAD metabolism